997 (emmaatlls/git_repository_emma): Nitrogen metabolism
Organism: an organism or community that the file does not name
14 reactions and 17 genes.
The model file names no subsystems; reactions are grouped by the subsystem or pathway that their identifiers have in BiGG, VMH, KEGG or MetaCyc, so a group may be only a fragment of its pathway.

1. Agmatine deaminase, EC 3.5.3.12
   Agmatine + H2O -> N-Carbamoylputrescine + Ammonium  (cytosol)
   Genes: HOBPFJ_04071

2. N-carbamoylputrescine amidohydrolase
   N-Carbamoylputrescine + 2 H2O + H+ -> Bicarbonate + Ammonium + Putrescine  (cytosol)
   Genes: HOBPFJ_00374 or HOBPFJ_01898

3. Urea carboxylase, EC 6.3.4.6
   ATP + Bicarbonate + Urea <-> ADP + Allophanate + H+ + Phosphate  (cytosol)
   Genes: HOBPFJ_00214 or HOBPFJ_02462

4. Allophanate hydrolase, EC 3.5.1.54
   Allophanate + H2O + 3 H+ -> 2 CO2 + 2 Ammonium  (cytosol)
   Genes: HOBPFJ_00214 or HOBPFJ_02463 or HOBPFJ_05297 or (HOBPFJ_02462 and HOBPFJ_05297)

5. Allantoinase, EC 3.5.2.5
   Allantoin + H2O -> Allantoate + H+  (cytosol)
   Genes: HOBPFJ_02021 or HOBPFJ_04862

6. ANDO1
   Anthranilate + Nicotinamide adenine dinucleotide - reduced + O2 + 2 H+ -> Catechol + CO2 + Nicotinamide adenine dinucleotide + Ammonia  (cytosol)
   Genes: HOBPFJ_01075 and HOBPFJ_01099

7. ANDO2
   Anthranilate + Nicotinamide adenine dinucleotide phosphate - reduced + O2 + 2 H+ -> Catechol + CO2 + Nicotinamide adenine dinucleotide phosphate + Ammonia  (cytosol)
   Genes: HOBPFJ_01075 and HOBPFJ_01099

8. Carbamate kinase, EC 2.7.2.2
   ATP + CO2 + Ammonium <-> ADP + Carbamoyl phosphate + 2 H+  (cytosol)

9. Carboxylic acid dissociation
   CO2 + H2O <-> Carbonic acid  (cytosol)
   Genes: HOBPFJ_01622 or HOBPFJ_03871 or HOBPFJ_03872

10. Nitric oxide dioxygenase, EC 1.14.12.17
   Nicotinamide adenine dinucleotide - reduced + 2 Nitric oxide + 2 O2 -> H+ + Nicotinamide adenine dinucleotide + 2 Nitrate  (cytosol)
   Genes: HOBPFJ_02798

11. Nitrate reductase (NADH), EC 1.7.1.1, 1.7.1.2
   H+ + Nicotinamide adenine dinucleotide - reduced + Nitrate -> H2O + Nicotinamide adenine dinucleotide + Nitrite  (cytosol)
   Genes: HOBPFJ_01265

12. Nitric oxide dioxygenase, EC 1.14.12.17
   Nicotinamide adenine dinucleotide phosphate - reduced + 2 Nitric oxide + 2 O2 -> H+ + Nicotinamide adenine dinucleotide phosphate + 2 Nitrate  (cytosol)
   Genes: HOBPFJ_02798

13. Nitrite Reductase (Menaquinole-8, periplasm)
   2 H+ [periplasm] + 3 Menaquinol 8 [cytosol] + Nitrite [periplasm] -> 2 H2O [periplasm] + 3 Menaquinone 8 [cytosol] + Ammonium [periplasm]

14. Ureidoglycolate hydrolase, EC 3.5.1.116, 3.5.3.19
   H2O + 2 H+ + (-)-Ureidoglycolate -> CO2 + Glyoxylate + 2 Ammonium  (cytosol)
   Genes: HOBPFJ_02024